Nucleotides and nucleic acids in an organism or community that the file does not name
Subsystem of SRR9220687.asm1 (Gibbons-Lab/2021_microbiome_course_data), a genome-scale metabolic model of an organism or community that the file does not name. It holds 3 reactions and 2 genes.
The model file names no subsystems; reactions are grouped by the subsystem or pathway that their identifiers have in BiGG, VMH, KEGG or MetaCyc, so a group may be only a fragment of its pathway.

- ATP + N2-Formyl-N1-(5-phospho-D-ribosyl)glycinamide + L-Glutamine + H2O -> ADP + 2-(Formamido)-N1-(5-phospho-D-ribosyl)acetamidine + L-Glutamate + 2 H+ + Phosphate in the cytosol. Phosphoribosylformylglycinamidine synthase (EC 6.3.5.3), encoded by k141_12_66.
- ATP + 2-(Formamido)-N1-(5-phospho-D-ribosyl)acetamidine -> ADP + 5-amino-1-(5-phospho-D-ribosyl)imidazole + H+ + Phosphate in the cytosol. Phosphoribosylaminoimidazole synthetase (EC 6.3.3.1), encoded by k141_12_62.
- 2 H2O + O2 + Urate -> Allantoin + CO2 + Hydrogen peroxide in the cytosol. Uricase (EC 1.7.3.3), no gene assigned.

Genes: k141_12_62, k141_12_66